One subsystem of conversion (pg42876/Formicicum_project), a genome-scale metabolic model of Pseudomonas putida KT2440: 20 reactions and 18 genes.
The model file names no subsystems; reactions are grouped by the subsystem or pathway that their identifiers have in BiGG, VMH, KEGG or MetaCyc, so a group may be only a fragment of its pathway.

1. L-Aspartate+IMPC10H11N4O8P+GTPC10H12N5O14P3=>GDPC10H12N5O11P2+H++N6-(1,2-Dicarboxyethyl)-AMP+Phosphate, EC 6.3.4.4
   GTP C10H12N5O14P3_C10H12N5O14P3 + L-Aspartate_C4H6NO4 + IMP C10H11N4O8P_C10H11N4O8P → Phosphate_HO4P + N6-(1,2-Dicarboxyethyl)-AMP_C14H14N5O11P + GDP C10H12N5O11P2_C10H12N5O11P2 + 2 H+_H  (4)
   Genes: PP_4889

2. N6-(1,2-Dicarboxyethyl)-AMP<=>AMPC10H12N5O7P+Fumarate, EC 4.3.2.2
   N6-(1,2-Dicarboxyethyl)-AMP_C14H14N5O11P ⇌ AMP C10H12N5O7P_C10H12N5O7P + Fumarate_C4H2O4  (4)
   Genes: PP_4016

3. (S)-2-[5-Amino-1-(5-phospho-D-ribosyl)imidazole-4-carboxamido]succinate<=>Fumarate+5-Amino-1-(5-Phospho-D-ribosyl)imidazole-4-carboxamide, EC 4.3.2.2
   (S)-2-[5-Amino-1-(5-phospho-D-ribosyl)imidazole-4-carboxamido]succinate_C13H15N4O12P ⇌ 5-Amino-1-(5-Phospho-D-ribosyl)imidazole-4-carboxamide_C9H13N4O8P + Fumarate_C4H2O4  (4)
   Genes: PP_4016

4. 5-Amino-1-(5-Phospho-D-ribosyl)imidazole-4-carboxamide+10-Formyltetrahydrofolate<=>5-Formamido-1-(5-phospho-D-ribosyl)imidazole-4-carboxamide+5,6,7,8-Tetrahydrofolate, EC 2.1.2.3
   10-Formyltetrahydrofolate_C20H21N7O7 + 5-Amino-1-(5-Phospho-D-ribosyl)imidazole-4-carboxamide_C9H13N4O8P ⇌ 5-Formamido-1-(5-phospho-D-ribosyl)imidazole-4-carboxamide_C10H13N4O9P + 5,6,7,8-Tetrahydrofolate_C19H21N7O6  (4)
   Genes: PP_4822

5. H2OH2O+IMPC10H11N4O8P<=>5-Formamido-1-(5-phospho-D-ribosyl)imidazole-4-carboxamide, EC 2.1.2.3, 3.5.4.10
   H2O H2O_H2O + IMP C10H11N4O8P_C10H11N4O8P ⇌ 5-Formamido-1-(5-phospho-D-ribosyl)imidazole-4-carboxamide_C10H13N4O9P  (4)
   Genes: PP_4822

6. 10-Formyltetrahydrofolate+N1-(5-Phospho-D-ribosyl)glycinamide<=>N2-Formyl-N1-(5-phospho-D-ribosyl)glycinamide+H++5,6,7,8-Tetrahydrofolate, EC 2.1.2.2
   10-Formyltetrahydrofolate_C20H21N7O7 + N1-(5-Phospho-D-ribosyl)glycinamide_C7H14N2O8P ⇌ N2-Formyl-N1-(5-phospho-D-ribosyl)glycinamide_C8H13N2O9P + 5,6,7,8-Tetrahydrofolate_C19H21N7O6 + H+_H  (4)
   Genes: PP_1664

7. N2-Formyl-N1-(5-phospho-D-ribosyl)glycinamide+ATPC10H12N5O13P3+H2OH2O+L-Glutamine=>H++2-(Formamido)-N1-(5-phospho-D-ribosyl)acetamidine+L-Glutamate+Phosphate+ADPC10H12N5O10P2, EC 6.3.5.3
   H2O H2O_H2O + ATP C10H12N5O13P3_C10H12N5O13P3 + N2-Formyl-N1-(5-phospho-D-ribosyl)glycinamide_C8H13N2O9P + L-Glutamine_C5H10N2O3 → Phosphate_HO4P + ADP C10H12N5O10P2_C10H12N5O10P2 + 2-(Formamido)-N1-(5-phospho-D-ribosyl)acetamidine_C8H15N3O8P + H+_H + L-Glutamate_C5H8NO4  (4)
   Genes: PP_1037

8. 2-(Formamido)-N1-(5-phospho-D-ribosyl)acetamidine+ATPC10H12N5O13P3=>H++5-amino-1-(5-phospho-D-ribosyl)imidazole+Phosphate+ADPC10H12N5O10P2, EC 6.3.3.1
   ATP C10H12N5O13P3_C10H12N5O13P3 + 2-(Formamido)-N1-(5-phospho-D-ribosyl)acetamidine_C8H15N3O8P → Phosphate_HO4P + 5-amino-1-(5-phospho-D-ribosyl)imidazole_C8H12N3O7P + ADP C10H12N5O10P2_C10H12N5O10P2 + 2 H+_H  (4)
   Genes: PP_1665

9. Orotidine5'-phosphate+H+=>CO2CO2+UMPC9H11N2O9P, EC 4.1.1.23
   Orotidine 5'-phosphate_C10H10N2O11P + H+_H → CO2 CO2_CO2 + UMP C9H11N2O9P_C9H11N2O9P  (4)
   Genes: PP_1815

10. H2OH2O+(S)-Dihydroorotate<=>H++N-Carbamoyl-L-aspartate, EC 3.5.2.3
   H2O H2O_H2O + (S)-Dihydroorotate_C5H5N2O4 ⇌ N-Carbamoyl-L-aspartate_C5H6N2O5 + H+_H  (4)
   Genes: PP_1086

11. L-Aspartate+ATPC10H12N5O13P3+5-amino-1-(5-phospho-D-ribosyl)imidazole-4-carboxylate<=>H++Phosphate+(S)-2-[5-Amino-1-(5-phospho-D-ribosyl)imidazole-4-carboxamido]succinate+ADPC10H12N5O10P2, EC 6.3.2.6
   ATP C10H12N5O13P3_C10H12N5O13P3 + L-Aspartate_C4H6NO4 + 5-amino-1-(5-phospho-D-ribosyl)imidazole-4-carboxylate_C9H11N3O9P ⇌ Phosphate_HO4P + ADP C10H12N5O10P2_C10H12N5O10P2 + (S)-2-[5-Amino-1-(5-phospho-D-ribosyl)imidazole-4-carboxamido]succinate_C13H15N4O12P + H+_H  (4)
   Genes: PP_1240

12. L-Aspartate+Carbamoylphosphate=>H++N-Carbamoyl-L-aspartate+Phosphate, EC 2.1.3.2
   Carbamoyl phosphate_CH2NO5P + L-Aspartate_C4H6NO4 → Phosphate_HO4P + N-Carbamoyl-L-aspartate_C5H6N2O5 + H+_H  (4)
   Genes: PP_4998

13. Nicotinamideadeninedinucleotide+H2OH2O+IMPC10H11N4O8P=>H++Xanthosine5'-phosphate+Nicotinamideadeninedinucleotide-reduced, EC 1.1.1.205
   H2O H2O_H2O + Nicotinamide adenine dinucleotide_C21H26N7O14P2 + IMP C10H11N4O8P_C10H11N4O8P → Xanthosine 5'-phosphate_C10H11N4O9P + Nicotinamide adenine dinucleotide - reduced_C21H27N7O14P2 + H+_H  (4)
   Genes: PP_1031

14. ATPC10H12N5O13P3+Xanthosine5'-phosphate+H2OH2O+L-Glutamine=>AMPC10H12N5O7P+Diphosphate+H++L-Glutamate+GMPC10H12N5O8P, EC 6.3.5.2
   H2O H2O_H2O + ATP C10H12N5O13P3_C10H12N5O13P3 + Xanthosine 5'-phosphate_C10H11N4O9P + L-Glutamine_C5H10N2O3 → AMP C10H12N5O7P_C10H12N5O7P + Diphosphate_HO7P2 + GMP C10H12N5O8P_C10H12N5O8P + 2 H+_H + L-Glutamate_C5H8NO4  (4)
   Genes: PP_1032

15. Diphosphate+Orotidine5'-phosphate<=>OrotateC5H3N2O4+5-Phospho-alpha-D-ribose1-diphosphate, EC 2.4.2.10
   Diphosphate_HO7P2 + Orotidine 5'-phosphate_C10H10N2O11P ⇌ Orotate C5H3N2O4_C5H3N2O4 + 5-Phospho-alpha-D-ribose 1-diphosphate_C5H8O14P3  (4)
   Genes: PP_5291

16. O2O2+(S)-Dihydroorotate<=>OrotateC5H3N2O4+Hydrogenperoxide, EC 1.3.99.11
   O2 O2_O2 + (S)-Dihydroorotate_C5H5N2O4 ⇌ Orotate C5H3N2O4_C5H3N2O4 + Hydrogen peroxide_H2O2  (4)
   Genes: PP_2095

17. H2OH2O+L-Glutamine+5-Phospho-alpha-D-ribose1-diphosphate=>Diphosphate+L-Glutamate+5-Phospho-beta-D-ribosylamine, EC 2.4.2.14
   H2O H2O_H2O + 5-Phospho-alpha-D-ribose 1-diphosphate_C5H8O14P3 + L-Glutamine_C5H10N2O3 → 5-Phospho-beta-D-ribosylamine_C5H11NO7P + Diphosphate_HO7P2 + L-Glutamate_C5H8NO4  (4)
   Genes: PP_2000

18. ATPC10H12N5O13P3+5-Phospho-beta-D-ribosylamine+Glycine=>H++Phosphate+ADPC10H12N5O10P2+N1-(5-Phospho-D-ribosyl)glycinamide, EC 6.3.4.13
   ATP C10H12N5O13P3_C10H12N5O13P3 + 5-Phospho-beta-D-ribosylamine_C5H11NO7P + Glycine_C2H5NO2 → Phosphate_HO4P + ADP C10H12N5O10P2_C10H12N5O10P2 + N1-(5-Phospho-D-ribosyl)glycinamide_C7H14N2O8P + H+_H  (4)
   Genes: PP_4823

19. ATPC10H12N5O13P3+Formate+N1-(5-Phospho-D-ribosyl)glycinamide=>N2-Formyl-N1-(5-phospho-D-ribosyl)glycinamide+H++Phosphate+ADPC10H12N5O10P2, EC 2.1.2, 2.1.2.-
   ATP C10H12N5O13P3_C10H12N5O13P3 + N1-(5-Phospho-D-ribosyl)glycinamide_C7H14N2O8P + Formate_CH1O2 → Phosphate_HO4P + N2-Formyl-N1-(5-phospho-D-ribosyl)glycinamide_C8H13N2O9P + ADP C10H12N5O10P2_C10H12N5O10P2 + H+_H  (4)
   Genes: PP_1457

20. UTPC9H11N2O15P3+ATPC10H12N5O13P3+H2OH2O+L-Glutamine=>H++CTPC9H12N3O14P3+L-Glutamate+Phosphate+ADPC10H12N5O10P2, EC 6.3.4.2
   H2O H2O_H2O + ATP C10H12N5O13P3_C10H12N5O13P3 + UTP C9H11N2O15P3_C9H11N2O15P3 + L-Glutamine_C5H10N2O3 → Phosphate_HO4P + ADP C10H12N5O10P2_C10H12N5O10P2 + CTP C9H12N3O14P3_C9H12N3O14P3 + 2 H+_H + L-Glutamate_C5H8NO4  (4)
   Genes: PP_1610

Genes: PP_2000, PP_4889, PP_1457, PP_4822, PP_1665, PP_4823, PP_4998, PP_4016, PP_5291, PP_1037, PP_1815, PP_1031, PP_1664, PP_1086, PP_1610, PP_1032, PP_1240, PP_2095

Subsystem: Purine and Pyrimidine Biosynthesis